One subsystem of 161 (emmaatlls/git_repository_emma), a genome-scale metabolic model of an organism or community that the file does not name: 4 reactions and 4 genes.
The model file names no subsystems; reactions are grouped by the subsystem or pathway that their identifiers have in BiGG, VMH, KEGG or MetaCyc, so a group may be only a fragment of its pathway.

reaction | equation | compartment | EC | gene rule | PMID
Beta-ureidopropionase | N-Carbamoyl-beta-alanine + H2O + 2 H+ → Beta-Alanine + CO2 + Ammonium | cytosol | 3.5.1.6 | JKJGDJ_03686 | -
DCMP deaminase | DCMP + H2O + H+ → DUMP + Ammonium | cytosol | 3.5.4.12 | JKJGDJ_03132 or JKJGDJ_03691 or JKJGDJ_05116 | -
Pyrimidine-nucleoside phosphorylase (cytosine) | Cytosine + Alpha-D-Ribose 1-phosphate ⇌ Cytidine + Phosphate | cytosol | 2.4.2.2 | - | -
DUTP:cytidine 5'-phosphotransferase | Cytidine + DUTP ⇌ CMP + DUDP + H+ | cytosol | 2.7.1.48 | - | -

Genes: JKJGDJ_03686, JKJGDJ_03132, JKJGDJ_03691, JKJGDJ_05116

Subsystem: Pyrimidine metabolism